Transport in Alistipes sp. CAG:435
Subsystem of 1262695.0 (lanl/friendlyNets), a genome-scale metabolic model of Alistipes sp. CAG:435. It holds 85 reactions and 34 genes.
The model file names no subsystems; reactions are grouped by the subsystem or pathway that their identifiers have in BiGG, VMH, KEGG or MetaCyc, so a group may be only a fragment of its pathway.

- H+ [extracellular space] + Adenosine [extracellular space] <=> Adenosine [cytosol] + H+ [cytosol]. ADNt2r, encoded by CDD15357.1.
- Fumarate [extracellular space] + H+ [extracellular space] <=> Fumarate [cytosol] + H+ [cytosol]. Transport of dicarboxylates, extracellular (EC 2.A.56.-.-), encoded by CDD16071.1.
- H2 [cytosol] + Ubiquinone-8 [cytosol] + 2 H+ [cytosol] => Ubiquinol-8 [cytosol] + 2 H+ [extracellular space]. hydrogenase (ubiquinone-8: 2 protons) (periplasm) (EC 1.18.99.1), encoded by CDD15764.1.
- Succinate [extracellular space] + H+ [extracellular space] <=> Succinate [cytosol] + H+ [cytosol]. Transport of succinate, extracellular (EC 2.A.56.-.-), encoded by CDD16071.1.
- Succinate [extracellular space] + 3 H+ [extracellular space] <=> Succinate [cytosol] + 3 H+ [cytosol]. Succintate transport via proton symport (3 H), encoded by CDD16071.1.
- Pb [cytosol] + H2O [cytosol] + ATP [cytosol] => Pb [extracellular space] + ADP [cytosol] + Phosphate [cytosol] + H+ [cytosol]. Lead (Pb+2) ABC transporter, encoded by CDD19130.1 or CDD18212.1 or CDD16385.1.
- Deoxyuridine [extracellular space] + H+ [extracellular space] <=> Deoxyuridine [cytosol] + H+ [cytosol]. deoxyuridine transport in via proton symport (periplasm), encoded by CDD15357.1.
- PPi [cytosol] + H+ [cytosol] => PPi [extracellular space] + H+ [extracellular space]. phosphate ABC transporter permease protein, encoded by CDD17667.1.
- Cd2+ [cytosol] + H2O [cytosol] + ATP [cytosol] => Cd2+ [extracellular space] + ADP [cytosol] + Phosphate [cytosol] + H+ [cytosol]. Cadmium-translocating P-type ATPase (EC 3.6.3.3, 3.6.3.46, 3.A.3.-.-), encoded by CDD19130.1 or CDD18212.1 or CDD16385.1.
- Cbl [extracellular space] + H2O [cytosol] + ATP [cytosol] => Cbl [cytosol] + ADP [cytosol] + Phosphate [cytosol] + H+ [cytosol]. Cob(1)alamin transport via ABC system (periplasm) (EC 3.6.3.33), encoded by CDD19032.1.
- Inosine [extracellular space] + H+ [extracellular space] <=> H+ [cytosol] + Inosine [cytosol]. INSt2r, encoded by CDD15357.1.
- H2O [cytosol] => H2O [extracellular space]. H2Ot5, encoded by CDD18800.1.
- Cytidine [extracellular space] + H+ [extracellular space] <=> H+ [cytosol] + Cytidine [cytosol]. Transport of cytidine, extracellular, encoded by CDD15357.1.
- Ca2+ [cytosol] + H+ [extracellular space] <=> Ca2+ [extracellular space] + H+ [cytosol]. calcium transport in/out via proton antiporter (EC 2.A.19.-.-), encoded by CDD19348.1.
- Glycerol-3-phosphate [extracellular space] + H+ [extracellular space] <=> H+ [cytosol] + Glycerol-3-phosphate [cytosol]. glycerol-3-phosphate transport in via proton symport, encoded by CDD16477.1 or CDD18770.1 or CDD16478.1.
- Thymidine [extracellular space] + H+ [extracellular space] <=> Thymidine [cytosol] + H+ [cytosol]. Transport of thymidine, extracellular, encoded by CDD15357.1.
- chromate [cytosol] + H+ [extracellular space] <=> chromate [extracellular space] + H+ [cytosol]. chromate transport out via proton antiport (EC 2.A.51.-.-), encoded by CDD17363.1 or CDD17361.1.
- K+ [extracellular space] + H+ [extracellular space] <=> K+ [cytosol] + H+ [cytosol]. potassium irreversible transport via proton symporter (EC 2.A.37.-.-), encoded by CDD18851.1 or CDD15284.1.
- 0.5 O2 [cytosol] + 2.5 H+ [cytosol] + Ubiquinol-8 [cytosol] => H2O [cytosol] + 2.5 H+ [extracellular space] + Ubiquinone-8 [cytosol]. cytochrome oxidase bo3 (ubiquinol-8: 2.5 protons), encoded by CDD17231.1 or (CDD15762.1 and CDD15764.1).
- Deoxyadenosine [extracellular space] + H+ [extracellular space] <=> Deoxyadenosine [cytosol] + H+ [cytosol]. Transport of deoxyadenosine, extracellular, encoded by CDD15357.1.
- Uridine [extracellular space] + H+ [extracellular space] <=> H+ [cytosol] + Uridine [cytosol]. Uridine permease, encoded by CDD15357.1.
- Deoxycytidine [extracellular space] + H+ [extracellular space] <=> H+ [cytosol] + Deoxycytidine [cytosol]. Transport of deoxycytidine, extracellular, encoded by CDD15357.1.
- Xylose [extracellular space] + H+ [extracellular space] <=> Xylose [cytosol] + H+ [cytosol]. D-xylose transport in via proton symport, encoded by CDD17752.1.
- L-Aspartate [extracellular space] + 3 H+ [extracellular space] <=> L-Aspartate [cytosol] + 3 H+ [cytosol]. L-asparate transport via proton symport (3 H), encoded by CDD16071.1.
- Deoxyguanosine [extracellular space] + H+ [extracellular space] <=> H+ [cytosol] + Deoxyguanosine [cytosol]. deoxyguanosine transport in via proton symport (periplasm), encoded by CDD15357.1.
- Glucuronate [extracellular space] + H+ [extracellular space] <=> Glucuronate [cytosol] + H+ [cytosol]. D-glucuronate transport via proton symport, reversible (EC 2.A.1.14.-), encoded by CDD18444.1 or CDD18229.1.
- Deoxyinosine [extracellular space] + H+ [extracellular space] <=> Deoxyinosine [cytosol] + H+ [cytosol]. deoxyinosine transport in via proton symport (periplasm), encoded by CDD15357.1.
- D-Galacturonate [extracellular space] + H+ [extracellular space] <=> H+ [cytosol] + D-Galacturonate [cytosol]. D-galacturonate transport via proton symport, reversible (EC 2.A.1.14.-), encoded by CDD18444.1 or CDD18229.1.
- Phosphate [cytosol] + H+ [cytosol] => Phosphate [extracellular space] + H+ [extracellular space]. Inorganic phosphate transporter (EC 2.A.20.-.-), encoded by CDD17667.1.
- Na+ [extracellular space] + H+ [cytosol] <=> Na+ [cytosol] + H+ [extracellular space]. Proton sodium antiport, encoded by (CDD19640.1 and CDD17672.1) or CDD17672.1 or CDD19479.1 or CDD19348.1.
- Co2+ [cytosol] <=> Co2+ [extracellular space]. cobalt (Co+2) transport via diffusion (extracellular to periplasm), encoded by CDD19574.1.
- Guanosine [extracellular space] + H+ [extracellular space] <=> H+ [cytosol] + Guanosine [cytosol]. Guanosine ion-coupled transport, encoded by CDD15357.1.
- Cl- [cytosol] <=> Cl- [extracellular space]. chloride (Cl-1) transport via diffusion (extracellular to periplasm), encoded by CDD19285.1 or CDD19285.1.
- Hg2+ [cytosol] + H2O [cytosol] + ATP [cytosol] => Hg2+ [extracellular space] + ADP [cytosol] + Phosphate [cytosol] + H+ [cytosol]. Mercury (Hg+2) ABC transporter (periplasm), encoded by CDD19130.1 or CDD18212.1 or CDD16385.1.
- Phosphate [extracellular space] + 3 Na+ [extracellular space] <=> Phosphate [cytosol] + 3 Na+ [cytosol]. phosphate transport in/out via three Na+ symporter (EC 2.A.58.-.-), encoded by CDD16254.1 or CDD19338.1.
- 0.5 O2 [cytosol] + 2 H+ [cytosol] + Menaquinol 8 [cytosol] => H2O [cytosol] + 2 H+ [extracellular space] + Menaquinone 8 [cytosol]. cytochrome oxidase bd (menaquinol-8: 2 protons) (periplasm), encoded by CDD17231.1 or CDD15762.1 or CDD15764.1.
- L-Fucose [extracellular space] + H+ [extracellular space] <=> H+ [cytosol] + L-Fucose [cytosol]. L-fucose transport via proton symport, encoded by CDD17455.1.
- Vitamin B12 [extracellular space] + H2O [cytosol] + ATP [cytosol] => Vitamin B12 [cytosol] + ADP [cytosol] + Phosphate [cytosol] + H+ [cytosol]. Vitamin ABC transport, encoded by CDD19032.1.
- Uracil [extracellular space] + H+ [extracellular space] <=> H+ [cytosol] + Uracil [cytosol]. Uracil permease (EC 2.A.40.-.-), encoded by CDD15360.1 or CDD15360.1.
- K+ [extracellular space] <=> K+ [cytosol]. Potassium uptake (EC 1.A.1.-.-), encoded by CDD15449.1.
- L-Malate [extracellular space] + H+ [extracellular space] <=> H+ [cytosol] + L-Malate [cytosol]. Maltose permease MAL31 (EC 2.A.56.-.-), encoded by CDD16071.1.
- Adenine [extracellular space] + H+ [extracellular space] <=> H+ [cytosol] + Adenine [cytosol]. adenine transport in via proton symport, encoded by CDD15357.1.
- Calomide [extracellular space] + H2O [cytosol] + ATP [cytosol] => Calomide [cytosol] + ADP [cytosol] + Phosphate [cytosol] + H+ [cytosol]. Adenosylcobalamin transport via ABC system (periplasm) (EC 3.6.3.33), encoded by CDD19032.1.
- Oxalate [extracellular space] + Formate [cytosol] <=> Formate [extracellular space] + Oxalate [cytosol]. TRANS-RXN-213.ce, encoded by CDD19849.1.
- fe3 [extracellular space] + H2O [cytosol] + ATP [cytosol] => fe3 [cytosol] + ADP [cytosol] + Phosphate [cytosol] + H+ [cytosol]. ATP phosphohydrolase (ferric-ion-transporting) (EC 3.6.3.30, 7.2.2.e), no gene assigned.
- O2 [extracellular space] <=> O2 [cytosol]. O2 transport via diffusion, no gene assigned.
- CO2 [extracellular space] <=> CO2 [cytosol]. CO2 transporter via diffusion, no gene assigned.
- H+ [extracellular space] + Putrescine [extracellular space] => H+ [cytosol] + Putrescine [cytosol]. Transport of putrescine, extracellular, no gene assigned.
- Nicotinamide ribonucleotide [extracellular space] => Nicotinamide ribonucleotide [cytosol]. NMN permease (periplasm), no gene assigned.
- ddca [extracellular space] => ddca [cytosol]. Fatty acid (dodecanoate) transport via facilitated irreversible diffusion (extracellular to periplasm), no gene assigned.
- H2O [cytosol] + ATP [cytosol] + Gly-Met [extracellular space] => ADP [cytosol] + Phosphate [cytosol] + H+ [cytosol] + Gly-Met [cytosol]. oligopeptide-transporting ATPase (EC 3.6.3.23, 3.A.1.5.-), no gene assigned.
- 7-8-Diaminononanoate [cytosol] + H+ [cytosol] => H+ [extracellular space] + 7-8-Diaminononanoate [extracellular space]. Transport of 7,8-diaminononanoate, extracellular, no gene assigned.
- H+ [extracellular space] + Tetrathionate [extracellular space] => Tetrathionate [cytosol] + H+ [cytosol]. Tetrathionate transport in via proton symport, no gene assigned.
- S-Adenosyl-L-methionine [extracellular space] + H+ [extracellular space] => S-Adenosyl-L-methionine [cytosol] + H+ [cytosol]. S-adenosylmethionine permease SAM3, no gene assigned.
- 2 H+ [extracellular space] + Dephospho-CoA [extracellular space] => 2 H+ [cytosol] + Dephospho-CoA [cytosol]. Dephospho-CoA transporter, no gene assigned.
- H+ [extracellular space] + L-Isoleucine [extracellular space] => H+ [cytosol] + L-Isoleucine [cytosol]. Branched chain amino acid:H+ symporter (Isoleucine), no gene assigned.
- H2O [cytosol] + ATP [cytosol] + Spermidine [extracellular space] => ADP [cytosol] + Phosphate [cytosol] + H+ [cytosol] + Spermidine [cytosol]. spermidine transport via ABC system (EC 3.6.3.31), no gene assigned.
- L-Arginine [extracellular space] + H+ [extracellular space] => L-Arginine [cytosol] + H+ [cytosol]. ARGt2, no gene assigned.
- H+ [extracellular space] + Riboflavin [extracellular space] => H+ [cytosol] + Riboflavin [cytosol]. riboflavin transport in via proton symport, no gene assigned.
- H2O [cytosol] + ATP [cytosol] + Heme [extracellular space] => ADP [cytosol] + Phosphate [cytosol] + Heme [cytosol] + H+ [cytosol]. Heme transport via ABC system, no gene assigned.
- H+ [extracellular space] + L-Histidine [extracellular space] => H+ [cytosol] + L-Histidine [cytosol]. HISt2, no gene assigned.
- H+ [extracellular space] + Thiamin [extracellular space] => H+ [cytosol] + Thiamin [cytosol]. Thiamine transporter, no gene assigned.
- L-Lysine [extracellular space] + H+ [extracellular space] => L-Lysine [cytosol] + H+ [cytosol]. L-lysine transport in via proton symport (periplasm), no gene assigned.
- Zn2+ [extracellular space] + H+ [cytosol] + K+ [cytosol] => Zn2+ [cytosol] + H+ [extracellular space] + K+ [extracellular space]. ZN2t4, no gene assigned.
- L-Tryptophan [extracellular space] + H+ [extracellular space] => L-Tryptophan [cytosol] + H+ [cytosol]. L-tryptophan transport in via proton symport (EC 2.A.3.1.-), no gene assigned.
- H+ [extracellular space] + Myristic acid [extracellular space] => H+ [cytosol] + Myristic acid [cytosol]. Tetradecanoate transport via proton symport, no gene assigned.
- Mn2+ [extracellular space] + H+ [extracellular space] => Mn2+ [cytosol] + H+ [cytosol]. manganese transport in via proton symport (EC 2.A.55.-.-), no gene assigned.
- H2O [cytosol] + ATP [cytosol] + L-Methionine S-oxide [extracellular space] => ADP [cytosol] + Phosphate [cytosol] + H+ [cytosol] + L-Methionine S-oxide [cytosol]. L-methionine S-oxide transport via ABC system, no gene assigned.
- H2O [cytosol] + ATP [cytosol] + Ala-Leu [extracellular space] => ADP [cytosol] + Phosphate [cytosol] + H+ [cytosol] + Ala-Leu [cytosol]. oligopeptide-transporting ATPase (EC 3.6.3.23, 3.A.1.5.-), no gene assigned.
- H+ [extracellular space] + 8-Amino-7-oxononanoate [extracellular space] => H+ [cytosol] + 8-Amino-7-oxononanoate [cytosol]. Transport of 8-amino-7-oxononanoate, extracellular, no gene assigned.
- H2O [cytosol] + ATP [cytosol] + meso-2,6-Diaminopimelate [extracellular space] => ADP [cytosol] + Phosphate [cytosol] + H+ [cytosol] + meso-2,6-Diaminopimelate [cytosol]. M-diaminopimelic acid ABC transport (periplasm) (EC 7.4.2.-), no gene assigned.
- H+ [extracellular space] + L-Valine [extracellular space] => H+ [cytosol] + L-Valine [cytosol]. L-valine transport in via proton symport, no gene assigned.
- H+ [extracellular space] + Folate [extracellular space] => H+ [cytosol] + Folate [cytosol]. folate transport via proton simport, no gene assigned.
- H2O [cytosol] + ATP [cytosol] + met-L-ala-L [extracellular space] => ADP [cytosol] + Phosphate [cytosol] + H+ [cytosol] + met-L-ala-L [cytosol]. Dipeptide transport via ABC system (met-ala) (EC 3.A.1.5.-), no gene assigned.
- 1,2-Diacyl-sn-glycerol dioctadecanoyl [extracellular space] => 1,2-Diacyl-sn-glycerol dioctadecanoyl [cytosol]. 1,2 diacylglycerol transport via flipping (periplasm to cytoplasm, n-C18:0), no gene assigned.
- H2O [cytosol] + ATP [cytosol] + GSH [extracellular space] => ADP [cytosol] + Phosphate [cytosol] + GSH [cytosol] + H+ [cytosol]. Reduced glutathione via ABC system (periplasm) (EC 7.4.2.i), no gene assigned.
- H+ [cytosol] + fe3 [extracellular space] => H+ [extracellular space] + fe3 [cytosol]. TRANS-RXNBWI-115525, no gene assigned.
- Succinate [extracellular space] + 2 H+ [extracellular space] => Succinate [cytosol] + 2 H+ [cytosol]. succinate transport via proton symport (2 H), no gene assigned.
- Cu2+ [extracellular space] + H2O [cytosol] + ATP [cytosol] => Cu2+ [cytosol] + ADP [cytosol] + Phosphate [cytosol] + H+ [cytosol]. Copper transport via ABC system, encoded by CDD19130.1 or CDD18212.1 or CDD16385.1.
- H2O [cytosol] + ATP [cytosol] + Cu2+ [cytosol] => ADP [cytosol] + Phosphate [cytosol] + Cu2+ [extracellular space] + H+ [cytosol]. Copper-transporting ATPase (EC 3.6.3.-, 3.6.3.4, 3.A.3.-.-), encoded by CDD19130.1 or CDD18212.1 or CDD16385.1.
- Fe2+ [extracellular space] + H2O [cytosol] + ATP [cytosol] => Fe2+ [cytosol] + ADP [cytosol] + Phosphate [cytosol] + H+ [cytosol]. iron (II) transport via ABC system, encoded by CDD17375.1.
- Fe2+ [cytosol] <=> Fe2+ [extracellular space]. iron (II) transport via diffusion (extracellular to periplasm), encoded by CDD17375.1.
- Mg [cytosol] <=> Mg [extracellular space]. magnesium transport in/out via permease (no H+) (EC 1.A.35.-.-), encoded by CDD19574.1.
- H2O [cytosol] + ATP [cytosol] + Mg [extracellular space] => ADP [cytosol] + Phosphate [cytosol] + H+ [cytosol] + Mg [cytosol]. Mg2+-importing ATPase (EC 3.6.3.2, 7.2.2.m), no gene assigned.
- 2 H+ [cytosol] + Mg [extracellular space] => 2 H+ [extracellular space] + Mg [cytosol]. magnesium (Mg+2) transport in/out via proton antiport (periplasm), no gene assigned.